Valine, leucine and isoleucine degradation in Lactiplantibacillus plantarum
Subsystem of Lactobacillus plantarum strain RI-165 (Tjmoutinho/Lactobacillus), a genome-scale metabolic model of Lactiplantibacillus plantarum. It holds 3 reactions and 1 gene.
The model file names no subsystems; reactions are grouped by the subsystem or pathway that their identifiers have in BiGG, VMH, KEGG or MetaCyc, so a group may be only a fragment of its pathway.

reaction | equation | compartment | EC | gene rule | PMID
rxn01575_c: L-Isoleucine:2-oxoglutarate aminotransferase | 2-Oxoglutarate + L-Isoleucine <=> L-Glutamate + 3MOP | cytosol | 2.6.1.42 | 1590_._357_._peg_._1322 | -
rxn00903_c: L-Valine:2-oxoglutarate aminotransferase | 2-Oxoglutarate + L-Valine <=> L-Glutamate + 3-Methyl-2-oxobutanoate | cytosol | 2.6.1.42, 2.6.1.6 | 1590_._357_._peg_._1322 | -
rxn00806_c: L-Leucine:2-oxoglutarate aminotransferase | 2-Oxoglutarate + L-Leucine <=> L-Glutamate + 4MOP | cytosol | 2.6.1.42, 2.6.1.6, 2.6.1.67 | 1590_._357_._peg_._1322 | -